A KEGG organism pathway
Organism: Erwinia sp. LJJL01 (Prokaryotes > Bacteria > Enterobacteria > Erwinia)
Projected from a reference pathway through KEGG orthologs, so not all of it need apply to this organism.
Only part of this genome's gene assignments is listed here.

[Reactions]
Anthraniloyl-CoA => 2-Methylquinolin-4-ol. Anthraniloyl-CoA + 2 Malonyl-CoA <=> 2-Methylquinolin-4-ol + 3 CO2 + 3 CoA (R12049, EC 2.3.1.-). Catalysed by acyl carrier protein: acpP (ACLI4M_18280).

Name of this pathway: Biosynthesis of various antibiotics - Erwinia sp. LJJL01
KEGG pathway erwl00998
Class: Metabolism > Biosynthesis of other secondary metabolites
